Terpenoid backbone biosynthesis in Lactobacillus salivarius salivarius UCC118
Subsystem of AGORA 1.03 Lactobacillus salivarius salivarius UCC118, a genome-scale metabolic model of Lactobacillus salivarius salivarius UCC118. It holds 5 reactions and 3 genes.

- 4-(cytidine 5-diphospho)-2-C-methyl-D-erythritol + ATP → 2-phospho-4-(cytidine 5-diphospho)-2-C-methyl-D-erythritol + ADP + H+ in the cytosol. 4-(cytidine 5-diphospho)-2-C-methyl-D-erythritol kinase (EC 2.7.1.148), encoded by 362948.14.peg.318.
- Glyceraldehyde 3-phosphate + H+ + pyruvate → CO2 + 1-deoxy-D-xylulose 5-phosphate in the cytosol. 1-deoxy-D-xylulose 5-phosphate synthase (EC 2.2.1.7), encoded by 362948.14.peg.288.
- 2-trans,6-trans,10-trans-geranylgeranyl diphosphate(3-) + Isopentenyl diphosphate → all-trans-Pentaprenyl diphosphate + Diphosphate in the cytosol. geranylgeranyltranstransferase (EC 2.5.1.81), encoded by 362948.14.peg.1101.
- Isopentenyl diphosphate + all-trans-Pentaprenyl diphosphate → all-trans-Hexaprenyl diphosphate + Diphosphate in the cytosol. trans-pentaprenyltranstransferase (EC 2.5.1.-), encoded by 362948.14.peg.1101.
- all-trans-Hexaprenyl diphosphate + Isopentenyl diphosphate → all-trans-Heptaprenyl diphosphate + Diphosphate in the cytosol. trans-hexaprenyltranstransferase (EC 2.5.1.-), encoded by 362948.14.peg.1101.